Cardiolipin Biosynthesis CL(i-15:0/21:0/21:0/22:0) (SMP0253175, PW254943)

Organism: Homo sapiens
Category: Metabolite Pathway / Metabolic

Summary
Cardiolipin (CL) is an important component of the inner mitochondrial membrane where it constitutes about 20% of the total lipid composition. It is essential for the optimal function of numerous enzymes that are involved in mitochondrial energy metabolism (Wikipedia). Cardiolipin biosynthesis occurs mainly in the mitochondria, but there also exists an alternative synthesis route for CDP-diacylglycerol that takes place in the endoplasmic reticulum. This second route may supplement this pathway. All membrane-localized enzymes are coloured dark green in the image. First, dihydroxyacetone phosphate (or glycerone phosphate) from glycolysis is used by the cytosolic enzyme glycerol-3-phosphate dehydrogenase [NAD(+)] to synthesize sn-glycerol 3-phosphate. Second, the mitochondrial outer membrane enzyme glycerol-3-phosphate acyltransferase esterifies an acyl-group to the sn-1 position of sn-glycerol 3-phosphate to form 1-acyl-sn-glycerol 3-phosphate (lysophosphatidic acid or LPA). Third, the enzyme 1-acyl-sn-glycerol-3-phosphate acyltransferase converts LPA into phosphatidic acid (PA or 1,2-diacyl-sn-glycerol 3-phosphate) by esterifying an acyl-group to the sn-2 position of the glycerol backbone. PA is then transferred to the inner mitochondrial membrane to continue cardiolipin synthesis. Fourth, magnesium-dependent phosphatidate cytidylyltransferase catalyzes the conversion of PA into CDP-diacylglycerol. Fifth, CDP-diacylglycerol--glycerol-3-phosphate 3-phosphatidyltransferase synthesizes phosphatidylglycerophosphate (PGP). Sixth, phosphatidylglycerophosphatase and protein-tyrosine phosphatase dephosphorylates PGP to form phosphatidylglycerol (PG). Last, cardiolipin synthase catalyzes the synthesis of cardiolipin by transferring a phosphatidyl group from a second CDP-diacylglycerol to PG. It requires a divalent metal cation cofactor.

Proteins
Glycerol-3-phosphate dehydrogenase [NAD(+)], cytoplasmic (GPD1, P21695); 1-Acyl-sn-glycerol-3-phosphate acyltransferase epsilon (AGPAT5, Q9NUQ2); Phosphatidate cytidylyltransferase 2 (CDS2, O95674); CDP-diacylglycerol--glycerol-3-phosphate 3-phosphatidyltransferase, mitochondrial (PGS1, Q32NB8); Phosphatidylglycerophosphatase and protein-tyrosine phosphatase 1 (PTPMT1, Q8WUK0); Cardiolipin synthase (CRLS1, Q9UJA2); Glycerol-3-phosphate acyltransferase

Genes in the diagram
GPAM

Metabolites
Coenzyme A; Cytidine monophosphate; Cytidine triphosphate; Dihydroxyacetone phosphate; Glycerol 3-phosphate; Heneicosanoyl-CoA; Hydrogen Ion; Isopentadecanoyl-CoA; LysoPA(i-15:0/0:0); NAD; NADH; PG(16:0/16:0); Phosphate; Pyrophosphate; Water

Reactions among these elements
1. Dihydroxyacetone phosphate + NADH => Glycerol 3-phosphate + NAD; catalyst: Glycerol-3-phosphate dehydrogenase [NAD(+)], cytoplasmic (GPD1)
2. Isopentadecanoyl-CoA + Glycerol 3-phosphate => Coenzyme A + LysoPA(i-15:0/0:0); catalyst: Glycerol-3-phosphate acyltransferase

References
PMID 16678169, PMID 21173190, PMID 22409430, PMID 16460752, PMID 24549054, PMID 7772607, PMID 14702039, PMID 17974005